FOLATE-SYN-GS1 in an organism or community that the file does not name
Subsystem of L_lactis_310 (DriesClose/Validation-PaRMMoSaHN), a genome-scale metabolic model of an organism or community that the file does not name. It holds 15 reactions and 3 genes.

1. GTP 7,8-8,9-dihydrolase (rxn00299_c0), EC 3.5.4.16
   H2O + GTP => 2 H+ + Formate + 7,8-Dihydroneopterin 3'-triphosphate  (cytosol)
   Genes: MAHDIM_06575

2. formamidopyrimidine nucleoside triphosphate amidohydrolase (rxn03419_c0), EC 3.5.4.16
   H2O + Formamidopyrimidine nucleoside triphosphate <=> H+ + Formate + 2,5-Diaminopyrimidine nucleoside triphosphate  (cytosol)
   Genes: MAHDIM_06575

3. 2,5-Diaminopyrimidine nucleoside triphosphate mutase (rxn03421_c0), EC 3.5.4.16
   2,5-Diaminopyrimidine nucleoside triphosphate <=> 2,5-Diamino-6-(5'-triphosphoryl-3',4'-trihydroxy-2'-oxopentyl)- amino-4-oxopyrimidine  (cytosol)
   Genes: MAHDIM_06575

4. 2-Amino-4-hydroxy-6-(erythro-1,2,3-trihydroxypropyl) dihydropteridine triphosphate hydrolase (rxn03174_c0), EC 3.5.4.16
   2,5-Diamino-6-(5'-triphosphoryl-3',4'-trihydroxy-2'-oxopentyl)- amino-4-oxopyrimidine => H2O + 7,8-Dihydroneopterin 3'-triphosphate  (cytosol)
   Genes: MAHDIM_06575

5. GTP 8,9-hydrolase (rxn00302_c0), EC 3.5.4.16
   H2O + GTP => H+ + Formamidopyrimidine nucleoside triphosphate  (cytosol)
   Genes: MAHDIM_06575

6. 10-Formyltetrahydrofolate:L-glutamate ligase (ADP-forming) (rxn01210_c0), EC 6.3.2.12
   ATP + L-Glutamate + 10-Formyltetrahydrofolate => Phosphate + H+ + ADP + 10-Formyl-THF-L-glutamate  (cytosol)
   Genes: MAHDIM_06590

7. 2-amino-4-hydroxy-6-hydroxymethyl-7,8-dihydropteridine:4-aminobenzoate 2-amino-4-hydroxydihydropteridine-6-methenyltransferase (rxn02200_c0), EC 2.5.1.15
   ABEE + 6-hydroxymethyl dihydropterin => H2O + Dihydropteroate  (cytosol)

8. 7,8-dihydropteroate:L-glutamate ligase (ADP-forming) (rxn01603_c0), EC 6.3.2.12
   ATP + L-Glutamate + Dihydropteroate => Phosphate + H+ + ADP + Dihydrofolate  (cytosol)
   Genes: MAHDIM_06590

9. 5,6,7,8-Tetrahydrofolate:NAD+ oxidoreductase (rxn00684_c0), EC 1.5.1.3, 1.5.1.4
   NAD + Tetrahydrofolate <=> H+ + NADH + Dihydrofolate  (cytosol)
   Genes: MAHDIM_06550

10. 5,6,7,8-Tetrahydrofolate:NADP+ oxidoreductase (rxn00686_c0), EC 1.5.1.3, 1.5.1.4
   NADP + Tetrahydrofolate <=> H+ + NADPH + Dihydrofolate  (cytosol)
   Genes: MAHDIM_06550

11. Dihydrofolate:NAD+ oxidoreductase (rxn01601_c0), EC 1.5.1.3, 1.5.1.4
   NAD + Dihydrofolate <=> H+ + NADH + Folate  (cytosol)
   Genes: MAHDIM_06550

12. Dihydrofolate:NADP+ oxidoreductase (rxn01602_c0), EC 1.5.1.3, 1.5.1.4
   H+ + NADPH + Folate => NADP + Dihydrofolate  (cytosol)
   Genes: MAHDIM_06550

13. 5,6,7,8-tetrahydrofolate:NADP+ oxidoreductase (rxn12649_c0), EC 1.5.1.3, 1.5.1.4
   2 H+ + 2 NADPH + Folate => 2 NADP + Tetrahydrofolate  (cytosol)
   Genes: MAHDIM_06550

14. 5,6,7,8-Tetrahydrofolate:NAD+ oxidoreductase (rxn14120_c0), EC 1.5.1.3, 1.5.1.4
   2 H+ + 2 NADH + Folate => 2 NAD + Tetrahydrofolate  (cytosol)
   Genes: MAHDIM_06550

15. 2-amino-4-hydroxy-6-hydroxymethyl-7,8-dihydropteridine-diphosphate:4-aminobenzoate 2-amino-4-hydroxydihydropteridine-6-methenyltransferase (rxn02201_c0), EC 2.5.1.15
   ABEE + 2-Amino-4-hydroxy-6-hydroxymethyl-7-8-dihydropteridinediphosphate => PPi + H+ + Dihydropteroate  (cytosol)